Transport, Outer Membrane Porin in an organism or community that the file does not name
Subsystem of bin90.mdl (vicru93/Community-scale-metabolic-modelling-in-AD), a genome-scale metabolic model of an organism or community that the file does not name. It holds 4 reactions.
The model file names no subsystems; reactions are grouped by the subsystem or pathway that their identifiers have in BiGG, VMH, KEGG or MetaCyc, so a group may be only a fragment of its pathway.

1. CO2 transporter via diffusion (rxn05467_c0)
   CO2 [extracellular space] <-> CO2 [cytosol]

2. (R)-Propane-1,2-diol transport via diffusion (extracellular to periplasm) (rxn07919_c0)
   (R)-1,2-Propanediol [cytosol] <-> (R)-1,2-Propanediol [extracellular space]

3. sulfite transport via diffusion (extracellular to periplasm) (rxn09260_c0)
   Sulfite [cytosol] <-> Sulfite [extracellular space]

4. thiosulfate transport via diffusion (extracellular to periplasm) (rxn09330_c0)
   H2S2O3 [cytosol] <-> H2S2O3 [extracellular space]